Nitrogen metabolism in Rothia dentocariosa ATCC 17931
Subsystem of AGORA 1.03 Rothia dentocariosa ATCC 17931, a genome-scale metabolic model of Rothia dentocariosa ATCC 17931. It holds 4 reactions and 5 genes.

- NADH + 2 Nitric oxide + 2 O2 => H+ + NAD+ + 2 Nitrate in the cytosol. nitric oxide dioxygenase (EC 1.14.12.17), encoded by g.3274.peg.90.
- 2 H+ [cytosol] + Nitrate [cytosol] + Ubiquinol-8 [cytosol] => H2O [cytosol] + 2 H+ [extracellular space] + Nitrite [cytosol] + Ubiquinone-8 [cytosol]. Nitrate reductase (Ubiquinol-8), encoded by 762948.3.peg.868 and 762948.3.peg.869 and 762948.3.peg.870 and 762948.3.peg.871.
- 2 H+ [cytosol] + Menaquinol 8 [cytosol] + Nitrate [cytosol] => H2O [cytosol] + 2 H+ [extracellular space] + Menaquinone 8 [cytosol] + Nitrite [cytosol]. Nitrate reductase (Menaquinol-8), encoded by 762948.3.peg.868 and 762948.3.peg.869 and 762948.3.peg.870 and 762948.3.peg.871.
- NADPH + 2 Nitric oxide + 2 O2 => H+ + NADP+ + 2 Nitrate in the cytosol. nitric oxide dioxygenase (EC 1.14.12.17), encoded by g.3274.peg.90.

Genes: 762948.3.peg.868, 762948.3.peg.869, 762948.3.peg.870, 762948.3.peg.871, g.3274.peg.90